One subsystem of AGORA2 Streptococcus intermedius F0395, a genome-scale metabolic model of Streptococcus intermedius F0395, version 2.01: 5 reactions and 10 genes.

1. tRNA uracil 4-sulfurtransferase
   Adenylyl-[ThiS protein] + S-sulfanylcysteine-[IscS protein] + NADPH <=> AMP + HS-[IscS protein] + NADP+ + Thiocarboxy-[ThiS protein]  (cytosol)
   Genes: 857292.4.406_20.peg

2. thiazole phosphate synthesis
   ATP + L-cysteine + 1-deoxy-D-xylulose 5-phosphate + L-tyrosine => 4-Hydroxy-benzyl alcohol + 4-Methyl-5-(2-phosphoethyl)-thiazole + L-alanine + AMP + CO2 + H2O + H+ + Diphosphate  (cytosol)
   Genes: unknown genes and (WP_003070293.1 or WP_003069498.1 or WP_003069499.1 or HMPREF9682_RS03570)

3. Thiamin Pyrophosphokinase (Ec 2.7.6.2)
   ATP + Thiamin => AMP + H+ + Thiamine diphosphate  (cytosol)
   Genes: HMPREF9682_RS07690

4. thiaminase, EC 3.5.99.2
   H2O + Thiamin => 4-Amino-5-hydroxymethyl-2-methylpyrimidine + 4-Methyl-5-(2-hydroxyethyl)-thiazole + H+  (cytosol)
   Genes: HMPREF9682_RS04550 or WP_003069878.1

5. thiamine-phosphate kinase, EC 2.7.4.16
   ATP + Thiamin monophosphate => ADP + Thiamine diphosphate  (cytosol)
   Genes: WP_003070945.1 or HMPREF9682_RS07525

Subsystem: Thiamine metabolism